One subsystem of lane121s003995_shovill (franciscozorrilla/soil_auxo), a genome-scale metabolic model of an organism or community that the file does not name: 7 reactions and 1 gene.
The model file names no subsystems; reactions are grouped by the subsystem or pathway that their identifiers have in BiGG, VMH, KEGG or MetaCyc, so a group may be only a fragment of its pathway.

1. FMN dependent monooxygenase  ethanesulfonate
   Ethanesulfonate + Flavin mononucleotide reduced C17H21N4O9P + O2 → Acetaldehyde + FMN C17H19N4O9P + H2O + H+ + Sulfite  (cytosol)
   Genes: contig00003_117
   MetaNetX MNXR99486

2. FMN dependent monooxygenase  butanesulfonate
   Butanesulfonate + Flavin mononucleotide reduced C17H21N4O9P + O2 → Butanal + FMN C17H19N4O9P + H2O + H+ + Sulfite  (cytosol)
   Genes: contig00003_117
   MetaNetX MNXR99488

3. FMN dependent monooxygenase  hexanesulfonate
   Flavin mononucleotide reduced C17H21N4O9P + Hexanesulfonate + O2 → FMN C17H19N4O9P + H2O + H+ + Hexanal + Sulfite  (cytosol)
   Genes: contig00003_117
   MetaNetX MNXR99490

4. FMN dependent monooxygenase  taurine
   Flavin mononucleotide reduced C17H21N4O9P + O2 + Taurine → Aminoacetaldehyde C2H5NO + FMN C17H19N4O9P + H2O + H+ + Sulfite  (cytosol)
   Genes: contig00003_117
   MetaNetX MNXR99492

5. FMN dependent monooxygenase  sulfoacetate
   Flavin mononucleotide reduced C17H21N4O9P + O2 + Sulfoacetate → FMN C17H19N4O9P + Glyoxylate + H2O + H+ + Sulfite  (cytosol)
   Genes: contig00003_117
   MetaNetX MNXR99494

6. FMN dependent monooxygenase  isethionate
   Flavin mononucleotide reduced C17H21N4O9P + Isethionate + O2 → FMN C17H19N4O9P + Glycolaldehyde + H2O + H+ + Sulfite  (cytosol)
   Genes: contig00003_117
   MetaNetX MNXR99496

7. FmnRD dependent monooxygenase  methanesulfonate
   Flavin mononucleotide reduced C17H21N4O9P + Methanesulfonate + O2 → Formaldehyde + FMN C17H19N4O9P + H2O + H+ + Sulfite  (cytosol)
   Genes: contig00003_117
   MetaNetX MNXR99497

Subsystem: Phosphate and sulfur